Metabolite Repair in an organism or community that the file does not name
Subsystem of SRR9206445.asm1 (Gibbons-Lab/2021_microbiome_course_data), a genome-scale metabolic model of an organism or community that the file does not name. It holds 8 reactions and 2 genes.
The model file names no subsystems; reactions are grouped by the subsystem or pathway that their identifiers have in BiGG, VMH, KEGG or MetaCyc, so a group may be only a fragment of its pathway.

1. NADH hydratase
   H2O + NADH => (R)-NADHX  (cytosol)
   Genes: k141_30_11 (can also be spontaneous)

2. NADHX epimerase
   Adenosine 5'-(3-{5-[(2S)-5-carbamoyl-2-hydroxy-3,4-dihydropyridin-1-yl]-5-deoxy-?-D-ribofuranosyl} dihydrogen diphosphate) <=> (R)-NADHX  (cytosol)
   Genes: k141_138_17

3. NADH hydratase
   H2O + NADH => Adenosine 5'-(3-{5-[(2S)-5-carbamoyl-2-hydroxy-3,4-dihydropyridin-1-yl]-5-deoxy-?-D-ribofuranosyl} dihydrogen diphosphate)  (cytosol)
   Genes: k141_30_11 (can also be spontaneous)

4. NADHX dehydratase
   ADP + Adenosine 5'-(3-{5-[(2S)-5-carbamoyl-2-hydroxy-3,4-dihydropyridin-1-yl]-5-deoxy-?-D-ribofuranosyl} dihydrogen diphosphate) => AMP + H+ + NADH + Phosphate  (cytosol)
   Genes: k141_138_17

5. NADPH hydratase
   H2O + NADPH => (R)-NADPHX  (cytosol)
   Genes: k141_30_11 (can also be spontaneous)

6. NADPHX epimerase
   (R)-NADPHX <=> (S)-NADPHX  (cytosol)
   Genes: k141_138_17

7. NADPHX dehydratase
   ADP + (S)-NADPHX => AMP + H+ + NADPH + Phosphate  (cytosol)
   Genes: k141_138_17

8. NADPH hydratase
   H2O + NADPH => (S)-NADPHX  (cytosol)
   Genes: k141_30_11 (can also be spontaneous)

Genes: k141_30_11, k141_138_17